Pathway: Metabolic pathways - Natrarchaeobaculum sulfurireducens AArc1 (part 4 of 6)
KEGG pathway nan01100
Organism: Natrarchaeobaculum sulfurireducens AArc1 (Prokaryotes > Archaea > Methanobacteriota > Natrarchaeobaculum)
Projected from a reference pathway through KEGG orthologs, so not all of it need apply to this organism.

Thiamine biosynthesis, archaea, AIR (+ NAD+) => TMP/TPP (module M00896, partly present):
4. 4-Amino-2-methyl-5-(phosphooxymethyl)pyrimidine <=> 4-Amino-5-hydroxymethyl-2-methylpyrimidine diphosphate. Reaction R04509 (AArc1_3078), as in step 3 of module M00899.
5. 4-Amino-5-hydroxymethyl-2-methylpyrimidine diphosphate + 2-(2-Carboxy-4-methylthiazol-5-yl)ethyl phosphate <=> Thiamin monophosphate. 4-Amino-5-hydroxymethyl-2-methylpyrimidine diphosphate + 2-(2-Carboxy-4-methylthiazol-5-yl)ethyl phosphate <=> Thiamin monophosphate + Diphosphate + CO2 (R10712, EC 2.5.1.3). Catalysed by thiamine-phosphate pyrophosphorylase: AArc1_3460; hydroxymethylpyrimidine kinase / phosphomethylpyrimidine kinase / thiamine-phosphate diphosphorylase: AArc1_3078.
6. Thiamin monophosphate <=> Thiamin diphosphate. ATP + Thiamin monophosphate <=> ADP + Thiamin diphosphate (R00617, EC 2.7.4.16). Catalysed by thiamine-monophosphate kinase: AArc1_0397.

Phenylalanine biosynthesis, chorismate => phenylpyruvate => phenylalanine (module M00024, partly present):
1. Chorismate <=> Prephenate (R01715, EC 5.4.99.5). Catalysed by chorismate mutase: AArc1_1194.
2. Prephenate <=> Phenylpyruvate. Prephenate <=> Phenylpyruvate + H2O + CO2 (R01373, EC 4.2.1.51). Catalysed by prephenate dehydratase: AArc1_3414.
3. Phenylpyruvate <=> L-Phenylalanine. L-Phenylalanine + 2-Oxoglutarate <=> Phenylpyruvate + L-Glutamate (R00694, EC 2.6.1.1, 2.6.1.9). Catalysed by aspartate aminotransferase: AArc1_1627, AArc1_2579, AArc1_3125; histidinol-phosphate aminotransferase: AArc1_1441.

Tyrosine biosynthesis, chorismate => HPP => tyrosine (module M00025, partly present):
1. Chorismate <=> Prephenate. Reaction R01715 (AArc1_1194), as in step 1 of module M00024.
2. Prephenate <=> 3-(4-Hydroxyphenyl)pyruvate. Prephenate + NAD+ <=> 3-(4-Hydroxyphenyl)pyruvate + CO2 + NADH + H+ (R01728, EC 1.3.1.12). Catalysed by prephenate dehydrogenase: AArc1_1910.
3. 3-(4-Hydroxyphenyl)pyruvate <=> L-Tyrosine. L-Tyrosine + 2-Oxoglutarate <=> 3-(4-Hydroxyphenyl)pyruvate + L-Glutamate (R00734, EC 2.6.1.1, 2.6.1.9). Catalysed by aspartate aminotransferase: AArc1_1627, AArc1_2579, AArc1_3125; histidinol-phosphate aminotransferase: AArc1_1441.

GABA (gamma-Aminobutyrate) shunt (module M00027, partly present):
1. L-Glutamate <=> 4-Aminobutanoate. Reaction R00261. No gene is listed for this step.
2. 4-Aminobutanoate <=> Succinate semialdehyde. 4-Aminobutanoate + 2-Oxoglutarate <=> Succinate semialdehyde + L-Glutamate (R01648, EC 2.6.1.19). Catalysed by 4-aminobutyrate aminotransferase: AArc1_0817, AArc1_1961; 4-aminobutyrate aminotransferase / (S)-3-amino-2-methylpropionate transaminase / 5-aminovalerate transaminase: AArc1_0812.
3. Succinate semialdehyde <=> Succinate. Succinate semialdehyde + NAD+ + H2O <=> Succinate + NADH + H+ (R00713, EC 1.2.1.16). Catalysed by succinate-semialdehyde dehydrogenase / glutarate-semialdehyde dehydrogenase: AArc1_1063. Alternatively: Succinate semialdehyde + NADP+ + H2O <=> Succinate + NADPH + H+ (R00714, EC 1.2.1.16, 1.2.1.79). Catalysed by succinate-semialdehyde dehydrogenase / glutarate-semialdehyde dehydrogenase: AArc1_1063.

Methionine degradation (module M00035, partly present):
1. L-Methionine <=> S-Adenosyl-L-methionine. Orthophosphate + Diphosphate + S-Adenosyl-L-methionine <=> ATP + L-Methionine + H2O (R00177, EC 2.5.1.6). Catalysed by S-adenosylmethionine synthetase: AArc1_1945.
2. S-Adenosyl-L-methionine <=> S-Adenosyl-L-homocysteine. S-Adenosyl-L-methionine + DNA cytosine <=> S-Adenosyl-L-homocysteine + 5-Methylcytosine in DNA (R04858, EC 2.1.1.37). Catalysed by DNA (cytosine-5)-methyltransferase 1: AArc1_2696, AArc1_3330.
3. S-Adenosyl-L-homocysteine <=> L-Homocysteine. S-Adenosyl-L-homocysteine + H2O <=> Adenosine + L-Homocysteine (R00192, EC 3.13.2.1). Catalysed by adenosylhomocysteinase: AArc1_3442.
4. L-Serine + L-Homocysteine <=> L-Cystathionine. Reaction R01290. No gene is listed for this step.

Pentose phosphate pathway, oxidative phase, glucose-6P => ribulose-5P (module M00006, partly present):
1. beta-D-Glucose 6-phosphate <=> D-Glucono-1,5-lactone 6-phosphate. beta-D-Glucose 6-phosphate + NAD+ <=> D-Glucono-1,5-lactone 6-phosphate + NADH + H+ (R10907, EC 1.1.1.388). Catalysed by NAD+ dependent glucose-6-phosphate dehydrogenase: AArc1_0157.
2. D-Glucono-1,5-lactone 6-phosphate <=> 6-Phospho-D-gluconate. Reaction R02035. No gene is listed for this step.
3. 6-Phospho-D-gluconate <=> D-Ribulose 5-phosphate. 6-Phospho-D-gluconate + NADP+ <=> D-Ribulose 5-phosphate + CO2 + NADPH + H+ (R01528, EC 1.1.1.44). Catalysed by 6-phosphogluconate dehydrogenase: AArc1_0782. Alternatively: 6-Phospho-D-gluconate + NAD+ <=> D-Ribulose 5-phosphate + CO2 + NADH + H+ (R10221, EC 1.1.1.343). Catalysed by 6-phosphogluconate dehydrogenase: AArc1_0782.

Biotin biosynthesis, pimeloyl-ACP/CoA => biotin (module M00123, partly present):
1. Pimeloyl-[acyl-carrier protein] <=> 8-Amino-7-oxononanoate. Pimeloyl-[acyl-carrier protein] + L-Alanine <=> 8-Amino-7-oxononanoate + Acyl-carrier protein + CO2 (R10124, EC 2.3.1.47). Catalysed by 8-amino-7-oxononanoate synthase: AArc1_1247.
2. New starting compound: Pimeloyl-CoA <=> 8-Amino-7-oxononanoate. Pimeloyl-CoA + L-Alanine <=> 8-Amino-7-oxononanoate + CoA + CO2 (R03210, EC 2.3.1.47). Catalysed by 8-amino-7-oxononanoate synthase: AArc1_1247.
3. 8-Amino-7-oxononanoate <=> 7,8-Diaminononanoate. Reaction R03231. No gene is listed for this step.
4. 7,8-Diaminononanoate <=> Dethiobiotin. Reaction R03182. No gene is listed for this step.
5. Dethiobiotin <=> Biotin. Dethiobiotin + Sulfur donor + 2 S-Adenosyl-L-methionine + 2 e- + 2 H+ <=> Biotin + 2 L-Methionine + 2 5'-Deoxyadenosine (R01078, EC 2.8.1.6). Catalysed by biotin synthase: AArc1_1246.

Betaine degradation, bacteria, betaine => pyruvate (module M00975, partly present):
1. Betaine <=> N,N-Dimethylglycine. Reaction R13016. No gene is listed for this step.
2. N,N-Dimethylglycine <=> Sarcosine. Reaction R01564 or R01565 or R13028. No gene is listed for this step.
3. Sarcosine <=> Glycine. Sarcosine + H2O + Oxygen <=> Glycine + Formaldehyde + Hydrogen peroxide (R00610, EC 1.5.3.1). Catalysed by sarcosine oxidase: AArc1_0765.
4. Glycine <=> L-Serine. Reaction R00945 (AArc1_1968), as in step 1 of module M00140.
5. L-Serine <=> Pyruvate. L-Serine <=> Pyruvate + Ammonia (R00220, EC 4.3.1.19). Catalysed by threonine dehydratase: AArc1_0493, AArc1_0757.

Proline metabolism (module M00972, partly present):
1. L-Ornithine <=> L-Glutamate 5-semialdehyde. Reaction R00667. No gene is listed for this step.
2. L-Glutamate 5-semialdehyde <=> (S)-1-Pyrroline-5-carboxylate. L-Glutamate 5-semialdehyde <=> (S)-1-Pyrroline-5-carboxylate + H2O (R03314). Non-enzymatic.
3. (S)-1-Pyrroline-5-carboxylate <=> L-Proline. L-Proline + NAD+ <=> (S)-1-Pyrroline-5-carboxylate + NADH + H+ (R01248, EC 1.5.1.2). Catalysed by pyrroline-5-carboxylate reductase: AArc1_3048. Alternatively: Reaction R01251 (AArc1_3048), as in step 4 of module M00015.
4. L-Proline <=> (S)-1-Pyrroline-5-carboxylate. L-Proline + Quinone <=> (S)-1-Pyrroline-5-carboxylate + Hydroquinone (R01253, EC 1.5.5.2). Catalysed by proline dehydrogenase: AArc1_2486.

UDP-GalNAc biosynthesis, Fru-6P => UDP-GalNAc (module M01002, partly present):
1. D-Fructose 6-phosphate <=> D-Glucosamine 6-phosphate. Reaction R00768 (AArc1_2345), as in step 1 of module M00909.
2. D-Glucosamine 6-phosphate <=> D-Galactosamine 6-phosphate. Reaction R12220. No gene is listed for this step.
3. D-Galactosamine 6-phosphate <=> alpha-D-Galactosamine 1-phosphate. Reaction R12221. No gene is listed for this step.
4. alpha-D-Galactosamine 1-phosphate <=> N-Acetyl-alpha-D-galactosamine 1-phosphate. Acetyl-CoA + alpha-D-Galactosamine 1-phosphate <=> CoA + N-Acetyl-alpha-D-galactosamine 1-phosphate (R12242, EC 2.3.1.276). Catalysed by UDP-N-acetylglucosamine diphosphorylase / glucose-1-phosphate thymidylyltransferase / UDP-N-acetylgalactosamine diphosphorylase / glucosamine-1-phosphate N-acetyltransferase / galactosamine-1-phosphate N-acetyltransferase: AArc1_2346.
5. N-Acetyl-alpha-D-galactosamine 1-phosphate <=> UDP-N-acetyl-D-galactosamine. UTP + N-Acetyl-alpha-D-galactosamine 1-phosphate <=> Diphosphate + UDP-N-acetyl-D-galactosamine (R10183, EC 2.7.7.83). Catalysed by UDP-N-acetylglucosamine diphosphorylase / glucose-1-phosphate thymidylyltransferase / UDP-N-acetylgalactosamine diphosphorylase / glucosamine-1-phosphate N-acetyltransferase / galactosamine-1-phosphate N-acetyltransferase: AArc1_2346.

Serine biosynthesis, glycerate-3P => serine (module M00020, partly present):
1. 3-Phospho-D-glycerate <=> 3-Phosphonooxypyruvate. 3-Phospho-D-glycerate + NAD+ <=> 3-Phosphonooxypyruvate + NADH + H+ (R01513, EC 1.1.1.95). Catalysed by D-3-phosphoglycerate dehydrogenase / 2-oxoglutarate reductase: AArc1_0379.
2. 3-Phosphonooxypyruvate <=> O-Phospho-L-serine. Reaction R04173. No gene is listed for this step.
3. O-Phospho-L-serine <=> L-Serine. O-Phospho-L-serine + H2O <=> L-Serine + Orthophosphate (R00582, EC 3.1.3.3). Catalysed by phosphoserine phosphatase: AArc1_0349.

Polyamine biosynthesis, arginine => agmatine => putrescine => spermidine (module M00133, partly present):
1. L-Arginine <=> Agmatine. L-Arginine <=> Agmatine + CO2 (R00566, EC 4.1.1.19). Catalysed by arginine decarboxylase: AArc1_0471.
2. Agmatine <=> Putrescine. Agmatine + H2O <=> Putrescine + Urea (R01157, EC 3.5.3.11). Catalysed by agmatinase: AArc1_0618.
3. New starting compound: S-Adenosyl-L-methionine <=> S-Adenosylmethioninamine. Reaction R00178. No gene is listed for this step.
4. S-Adenosylmethioninamine + Putrescine <=> Spermidine. Reaction R01920. No gene is listed for this step.

GABA biosynthesis, eukaryotes, putrescine => GABA (module M00135, partly present):
1. Putrescine <=> N-Acetylputrescine. Reaction R01156. No gene is listed for this step.
2. N-Acetylputrescine <=> N4-Acetylaminobutanal. N-Acetylputrescine + H2O + Oxygen <=> N4-Acetylaminobutanal + Ammonia + Hydrogen peroxide (R04025, EC 1.4.3.4). Catalysed by monoamine oxidase: AArc1_2603.
3. N4-Acetylaminobutanal <=> 4-Acetamidobutanoate. N4-Acetylaminobutanal + NAD+ + H2O <=> 4-Acetamidobutanoate + NADH + H+ (R05050, EC 1.2.1.3). Catalysed by aldehyde dehydrogenase (NAD+): AArc1_2485.
4. 4-Acetamidobutanoate <=> 4-Aminobutanoate. Reaction R01987. No gene is listed for this step.

Lipoic acid biosynthesis, plants and bacteria, octanoyl-ACP => dihydrolipoyl-E2/H (module M00881, partly present):
1. Octanoyl-[acp] <=> [Lipoyl-carrier protein E2]-N6-octanoyl-L-lysine. Reaction R12427. No gene is listed for this step.
2. [Lipoyl-carrier protein E2]-N6-octanoyl-L-lysine <=> Enzyme N6-(dihydrolipoyl)lysine. [Lipoyl-carrier protein E2]-N6-octanoyl-L-lysine + [Fe-S] cluster scaffold protein carrying a [4Fe-4S]2+ cluster + 2 S-Adenosyl-L-methionine + 2 Reduced [2Fe-2S] ferredoxin + 8 H+ <=> Enzyme N6-(dihydrolipoyl)lysine + [Fe-S] cluster scaffold protein + 2 Hydrogen sulfide + 4 Fe2+ + 2 L-Methionine + 2 5'-Deoxyadenosine + 2 Oxidized [2Fe-2S] ferredoxin (R12423, EC 2.8.1.8). Catalysed by lipoyl synthase: AArc1_3386.
3. From the substrate of step 1: Octanoyl-[acp] <=> [Glycine cleavage system H]-N6-octanoyl-L-lysine. Reaction R12428. No gene is listed for this step.
4. [Glycine cleavage system H]-N6-octanoyl-L-lysine <=> Dihydrolipoylprotein. [Glycine cleavage system H]-N6-octanoyl-L-lysine + [Fe-S] cluster scaffold protein carrying a [4Fe-4S]2+ cluster + 2 S-Adenosyl-L-methionine + 2 Reduced [2Fe-2S] ferredoxin + 8 H+ <=> Dihydrolipoylprotein + [Fe-S] cluster scaffold protein + 2 Hydrogen sulfide + 4 Fe2+ + 2 L-Methionine + 2 5'-Deoxyadenosine + 2 Oxidized [2Fe-2S] ferredoxin (R12424, EC 2.8.1.8). Catalysed by lipoyl synthase: AArc1_3386.

Zeaxanthin biosynthesis, lycopene => beta-carotene => zeaxanthin (module M01045, partly present):
1. Lycopene <=> gamma-Carotene (R05341, EC 5.5.1.19). Catalysed by lycopene beta-cyclase: AArc1_0589.
2. gamma-Carotene <=> beta-Carotene (R03824, EC 5.5.1.19). Catalysed by lycopene beta-cyclase: AArc1_0589.
3. beta-Carotene => beta-Cryptoxanthin. Reaction R07558. No gene is listed for this step.
4. beta-Cryptoxanthin => Zeaxanthin. Reaction R07559. No gene is listed for this step.

Further reactions:
* Acetoacetyl-[acp] <=> (3R)-3-Hydroxybutanoyl-[acyl-carrier protein]. (3R)-3-Hydroxybutanoyl-[acyl-carrier protein] + NADP+ <=> Acetoacetyl-[acp] + NADPH + H+ (R04533, EC 1.1.1.100). Catalysed by 3-oxoacyl-[acyl-carrier protein] reductase: AArc1_0980, AArc1_1497, AArc1_2599, AArc1_2749, AArc1_5104.
* 3-Oxohexanoyl-[acp] <=> (3R)-3-Hydroxyhexanoyl-[acyl-carrier protein]. (3R)-3-Hydroxyhexanoyl-[acyl-carrier protein] + NADP+ <=> 3-Oxohexanoyl-[acp] + NADPH + H+ (R04953, EC 1.1.1.100). Catalysed by 3-oxoacyl-[acyl-carrier protein] reductase: AArc1_0980, AArc1_1497, AArc1_2599, AArc1_2749, AArc1_5104.
* 3-Oxooctanoyl-[acp] <=> (3R)-3-Hydroxyoctanoyl-[acyl-carrier protein]. (3R)-3-Hydroxyoctanoyl-[acyl-carrier protein] + NADP+ <=> 3-Oxooctanoyl-[acp] + NADPH + H+ (R04536, EC 1.1.1.100). Catalysed by 3-oxoacyl-[acyl-carrier protein] reductase: AArc1_0980, AArc1_1497, AArc1_2599, AArc1_2749, AArc1_5104.
* 3-Oxodecanoyl-[acp] <=> (3R)-3-Hydroxydecanoyl-[acyl-carrier protein]. (3R)-3-Hydroxydecanoyl-[acyl-carrier protein] + NADP+ <=> 3-Oxodecanoyl-[acp] + NADPH (R04534, EC 1.1.1.100). Catalysed by 3-oxoacyl-[acyl-carrier protein] reductase: AArc1_0980, AArc1_1497, AArc1_2599, AArc1_2749, AArc1_5104.
* 3-Oxododecanoyl-[acp] <=> (3R)-3-Hydroxydodecanoyl-[acyl-carrier protein]. (3R)-3-Hydroxydodecanoyl-[acyl-carrier protein] + NADP+ <=> 3-Oxododecanoyl-[acp] + NADPH + H+ (R04964, EC 1.1.1.100). Catalysed by 3-oxoacyl-[acyl-carrier protein] reductase: AArc1_0980, AArc1_1497, AArc1_2599, AArc1_2749, AArc1_5104.
* 3-Oxotetradecanoyl-[acp] <=> (3R)-3-Hydroxytetradecanoyl-[acyl-carrier protein]. (3R)-3-Hydroxytetradecanoyl-[acyl-carrier protein] + NADP+ <=> 3-Oxotetradecanoyl-[acp] + NADPH + H+ (R04566, EC 1.1.1.100). Catalysed by 3-oxoacyl-[acyl-carrier protein] reductase: AArc1_0980, AArc1_1497, AArc1_2599, AArc1_2749, AArc1_5104.
* 3-Oxohexadecanoyl-[acp] <=> (3R)-3-Hydroxypalmitoyl-[acyl-carrier protein]. (3R)-3-Hydroxypalmitoyl-[acyl-carrier protein] + NADP+ <=> 3-Oxohexadecanoyl-[acp] + NADPH + H+ (R04543, EC 1.1.1.100). Catalysed by 3-oxoacyl-[acyl-carrier protein] reductase: AArc1_0980, AArc1_1497, AArc1_2599, AArc1_2749, AArc1_5104.
* (25R)-3alpha,7alpha,12alpha-Trihydroxy-5beta-cholestan-26-oyl-CoA <=> (25S)-3alpha,7alpha,12alpha-Trihydroxy-5beta-cholestan-26-oyl-CoA (R08734, EC 5.1.99.4). Catalysed by alpha-methylacyl-CoA racemase: AArc1_0973.
* (25R)-3alpha,7alpha-Dihydroxy-5beta-cholestanoyl-CoA <=> (25S)-3alpha,7alpha-Dihydroxy-5beta-cholestanoyl-CoA (R08739, EC 5.1.99.4). Catalysed by alpha-methylacyl-CoA racemase: AArc1_0973.
* Acetyl-CoA <=> Malonyl-CoA. ATP + Acetyl-CoA + HCO3- <=> ADP + Orthophosphate + Malonyl-CoA (R00742, EC 6.4.1.2). Catalysed by acetyl-CoA/propionyl-CoA/long-chain acyl-CoA carboxylase, biotin carboxylase, biotin carboxyl carrier protein: AArc1_2311; acetyl-CoA/propionyl-CoA carboxylase carboxyl transferase subunit: AArc1_2313; acetyl-CoA/propionyl-CoA carboxylase, PccX subunit: AArc1_2312.
* trans,trans-Farnesyl diphosphate <=> Presqualene diphosphate. 2 trans,trans-Farnesyl diphosphate <=> Diphosphate + Presqualene diphosphate (R00702, EC 2.5.1.21). Catalysed by farnesyl-diphosphate farnesyltransferase: AArc1_2556.
* Presqualene diphosphate <=> Squalene. Presqualene diphosphate + NADPH + H+ <=> Diphosphate + Squalene + NADP+ (R02872, EC 2.5.1.21). Catalysed by farnesyl-diphosphate farnesyltransferase: AArc1_2556.
* 3-Oxo-OPC8-CoA <=> OPC6-CoA. OPC6-CoA + Acetyl-CoA <=> CoA + 3-Oxo-OPC8-CoA (R07891, EC 2.3.1.16). Catalysed by acetyl-CoA acyltransferase: AArc1_0972, AArc1_3254, AArc1_5058.
* 3-Oxo-OPC6-CoA <=> OPC4-CoA. OPC4-CoA + Acetyl-CoA <=> CoA + 3-Oxo-OPC6-CoA (R07895, EC 2.3.1.16). Catalysed by acetyl-CoA acyltransferase: AArc1_0972, AArc1_3254, AArc1_5058.
* 3-Oxo-OPC4-CoA <=> (+)-7-Isojasmonic acid CoA. (+)-7-Isojasmonic acid CoA + Acetyl-CoA <=> CoA + 3-Oxo-OPC4-CoA (R07899, EC 2.3.1.16). Catalysed by acetyl-CoA acyltransferase: AArc1_0972, AArc1_3254, AArc1_5058.
* (R)-3-Hydroxybutanoyl-CoA <=> Crotonoyl-CoA. (R)-3-Hydroxybutanoyl-CoA <=> Crotonoyl-CoA + H2O (R03027, EC 4.2.1.55). Catalysed by 3-hydroxybutyryl-CoA dehydratase: AArc1_1502.
* (2S)-Ethylmalonyl-CoA <=> (2R)-Ethylmalonyl-CoA (R09979, EC 5.1.99.1). Catalysed by methylmalonyl-CoA/ethylmalonyl-CoA epimerase: AArc1_1671.
* 7,8-Dihydroneopterin <=> 6-(Hydroxymethyl)-7,8-dihydropterin. 7,8-Dihydroneopterin <=> Glycolaldehyde + 6-(Hydroxymethyl)-7,8-dihydropterin (R03504, EC 4.1.2.25). Catalysed by dihydroneopterin aldolase: AArc1_0156.
* 6-(Hydroxymethyl)-7,8-dihydropterin <=> 6-Hydroxymethyl-7,8-dihydropterin diphosphate. ATP + 6-(Hydroxymethyl)-7,8-dihydropterin <=> AMP + 6-Hydroxymethyl-7,8-dihydropterin diphosphate (R03503, EC 2.7.6.3). Catalysed by 2-amino-4-hydroxy-6-hydroxymethyldihydropteridine diphosphokinase: AArc1_1755.
* 6-(Hydroxymethyl)-7,8-dihydropterin <=> Dihydropteroate. 6-(Hydroxymethyl)-7,8-dihydropterin + 4-Aminobenzoate <=> Dihydropteroate + H2O (R03066, EC 2.5.1.15). Catalysed by dihydropteroate synthase: AArc1_1756; dihydrofolate synthase / dihydropteroate synthase: AArc1_0506, AArc1_2091.
* 6-Hydroxymethyl-7,8-dihydropterin diphosphate <=> Dihydropteroate. 6-Hydroxymethyl-7,8-dihydropterin diphosphate + 4-Aminobenzoate <=> Diphosphate + Dihydropteroate (R03067, EC 2.5.1.15). Catalysed by dihydropteroate synthase: AArc1_1756; dihydrofolate synthase / dihydropteroate synthase: AArc1_0506, AArc1_2091.
* Dihydropteroate <=> Dihydrofolate. ATP + Dihydropteroate + L-Glutamate <=> ADP + Orthophosphate + Dihydrofolate (R02237, EC 6.3.2.12). Catalysed by dihydrofolate synthase / dihydropteroate synthase: AArc1_0506, AArc1_2091.
* Dihydrofolate <=> Tetrahydrofolate. Tetrahydrofolate + NAD+ <=> Dihydrofolate + NADH + H+ (R00936, EC 1.5.1.3). Catalysed by dihydrofolate reductase: AArc1_1956.
* Dihydrofolate <=> Tetrahydrofolate. Tetrahydrofolate + NADP+ <=> Dihydrofolate + NADPH + H+ (R00939, EC 1.5.1.3). Catalysed by dihydrofolate reductase: AArc1_1956.
* 5'-Methylthioadenosine <=> S-Methyl-5-thio-D-ribose 1-phosphate. 5'-Methylthioadenosine + Orthophosphate <=> Adenine + S-Methyl-5-thio-D-ribose 1-phosphate (R01402, EC 2.4.2.28). Catalysed by 5'-methylthioadenosine phosphorylase: AArc1_2771.
* Geranylgeranyl diphosphate <=> Prephytoene diphosphate. 2 Geranylgeranyl diphosphate <=> Diphosphate + Prephytoene diphosphate (R02065, EC 2.5.1.32). Catalysed by 15-cis-phytoene synthase: AArc1_0836.
* Prephytoene diphosphate <=> 15-cis-Phytoene. Prephytoene diphosphate <=> Diphosphate + 15-cis-Phytoene (R04218, EC 2.5.1.32). Catalysed by 15-cis-phytoene synthase: AArc1_0836.
* 5-Aminopentanoate <=> 5-Oxopentanoate. 5-Aminopentanoate + 2-Oxoglutarate <=> 5-Oxopentanoate + L-Glutamate (R02274, EC 2.6.1.48). Catalysed by 4-aminobutyrate aminotransferase / (S)-3-amino-2-methylpropionate transaminase / 5-aminovalerate transaminase: AArc1_0812.
* 5-Oxopentanoate <=> Glutarate. 5-Oxopentanoate + NAD+ + H2O <=> Glutarate + NADH + H+ (R02401, EC 1.2.1.20). Catalysed by succinate-semialdehyde dehydrogenase / glutarate-semialdehyde dehydrogenase: AArc1_1063.
* Glutaryl-CoA <=> Crotonoyl-CoA. Glutaryl-CoA + Electron-transferring flavoprotein <=> Crotonoyl-CoA + Reduced electron-transferring flavoprotein + CO2 (R02488, EC 1.3.8.6). Catalysed by glutaryl-CoA dehydrogenase: AArc1_0920.
* alpha-D-Glucose 6-phosphate <=> beta-D-Glucose 6-phosphate (R02739, EC 5.3.1.9). Catalysed by glucose-6-phosphate isomerase: AArc1_2947.
* 2-Phosphoglycolate <=> Glycolate. 2-Phosphoglycolate + H2O <=> Glycolate + Orthophosphate (R01334, EC 3.1.3.18). Catalysed by phosphoglycolate phosphatase: AArc1_0673, AArc1_1588, AArc1_2803; phosphoglycolate phosphatase: AArc1_0798.
* Glyoxylate + L-Glutamate <=> 2-Oxoglutarate + Glycine. Glycine + 2-Oxoglutarate <=> Glyoxylate + L-Glutamate (R00372, EC 2.6.1.44). Catalysed by alanine-glyoxylate transaminase / serine-glyoxylate transaminase / serine-pyruvate transaminase: AArc1_1740.
* Glyoxylate <=> Glycine. L-Alanine + Glyoxylate <=> Pyruvate + Glycine (R00369, EC 2.6.1.44). Catalysed by alanine-glyoxylate transaminase / serine-glyoxylate transaminase / serine-pyruvate transaminase: AArc1_1740.
* 3-Ketoglutaryl-[acp] methyl ester <=> 3-Hydroxyglutaryl-[acp] methyl ester. 3-Ketoglutaryl-[acp] methyl ester + NADPH + H+ <=> 3-Hydroxyglutaryl-[acp] methyl ester + NADP+ (R10116, EC 1.1.1.100). Catalysed by 3-oxoacyl-[acyl-carrier protein] reductase: AArc1_0980, AArc1_1497, AArc1_2599, AArc1_2749, AArc1_5104.
* 3-Ketopimeloyl-[acp] methyl ester <=> 3-Hydroxypimeloyl-[acp] methyl ester. 3-Ketopimeloyl-[acp] methyl ester + NADPH + H+ <=> 3-Hydroxypimeloyl-[acp] methyl ester + NADP+ (R10120, EC 1.1.1.100). Catalysed by 3-oxoacyl-[acyl-carrier protein] reductase: AArc1_0980, AArc1_1497, AArc1_2599, AArc1_2749, AArc1_5104.
* Adenylyl-[sulfur-carrier protein] <=> Thiocarboxy-[sulfur-carrier protein]. [Enzyme]-S-sulfanylcysteine + Adenylyl-[sulfur-carrier protein] + Reduced acceptor <=> AMP + Thiocarboxy-[sulfur-carrier protein] + [Enzyme]-cysteine + Acceptor (R07461, EC 2.8.1.4). Catalysed by tRNA uracil 4-sulfurtransferase: AArc1_1946.
* UDP-glucose <=> UDP-glucuronate. UDP-glucose + H2O + 2 NAD+ <=> UDP-glucuronate + 2 NADH + 2 H+ (R00286, EC 1.1.1.22). Catalysed by UDPglucose 6-dehydrogenase: AArc1_0899.
* (GlcA)2 (GlcN)1 (GlcNAc)1 (S)3 <=> (GlcA)2 (GlcN)1 (GlcNAc)1 (S)2. G13036 + H2O <=> G13037 + Sulfate (R07814, EC 3.10.1.1). Catalysed by N-sulfoglucosamine sulfohydrolase: AArc1_1065.
* (3S)-3-Hydroxyadipyl-CoA <=> 3-Oxoadipyl-CoA. (3S)-3-Hydroxyadipyl-CoA + NAD+ <=> 3-Oxoadipyl-CoA + NADH + H+ (R06941, EC 1.1.1.157). Catalysed by 3-hydroxybutyryl-CoA dehydrogenase: AArc1_0664, AArc1_5059.
* 3-Oxoadipyl-CoA <=> Succinyl-CoA. Succinyl-CoA + Acetyl-CoA <=> CoA + 3-Oxoadipyl-CoA (R00829, EC 2.3.1.16). Catalysed by acetyl-CoA acyltransferase: AArc1_0972, AArc1_3254, AArc1_5058.
* L-Leucine <=> 4-Methyl-2-oxopentanoate. L-Leucine + 2-Oxoglutarate <=> 4-Methyl-2-oxopentanoate + L-Glutamate (R01090, EC 2.6.1.42). Catalysed by branched-chain amino acid aminotransferase: AArc1_0810, AArc1_2795.
* 3-Methylbutanoyl-CoA <=> 3-Methylcrotonyl-CoA. 3-Methylbutanoyl-CoA + FAD <=> 3-Methylcrotonyl-CoA + FADH2 (R04095, EC 1.3.8.7). Catalysed by acyl-CoA dehydrogenase: AArc1_0970, AArc1_2265, AArc1_2291, AArc1_2392, AArc1_2983.
* D-Mannose 6-phosphate <=> D-Mannose 1-phosphate (R01818, EC 5.4.2.8). Catalysed by phosphomannomutase / phosphoglucomutase: AArc1_0373.
* Oxaloacetate <=> L-Aspartate. L-Aspartate + 2-Oxoglutarate <=> Oxaloacetate + L-Glutamate (R00355, EC 2.6.1.1). Catalysed by aspartate aminotransferase: AArc1_1627, AArc1_2579, AArc1_3125.
* 5-Formyl-5,6,7,8-tetrahydromethanopterin <=> 5,10-Methenyltetrahydromethanopterin. 5,10-Methenyltetrahydromethanopterin + H2O <=> 5-Formyl-5,6,7,8-tetrahydromethanopterin + H+ (R03464, EC 3.5.4.27). Catalysed by methenyltetrahydromethanopterin cyclohydrolase: AArc1_1514.
* 5,10-Methylenetetrahydromethanopterin <=> 5-Methyl-5,6,7,8-tetrahydromethanopterin. 5,10-Methylenetetrahydromethanopterin + Reduced coenzyme F420 <=> 5-Methyl-5,6,7,8-tetrahydromethanopterin + Coenzyme F420 (R04464, EC 1.5.98.2). Catalysed by 5,10-methylenetetrahydromethanopterin reductase: AArc1_0293.
* Coenzyme M 7-mercaptoheptanoylthreonine-phosphate heterodisulfide <=> Coenzyme B + Coenzyme M. Coenzyme B + Coenzyme M + 2 Reduced ferredoxin + 2 CO2 + 2 H+ <=> Coenzyme M 7-mercaptoheptanoylthreonine-phosphate heterodisulfide + 2 Oxidized ferredoxin + 2 Formate (R11944, EC 1.8.98.6). Catalysed by formate dehydrogenase (coenzyme F420) alpha subunit: AArc1_0503.
* N-Acetyl-L-citrulline <=> L-Citrulline. N-Acetyl-L-citrulline + H2O <=> Acetate + L-Citrulline (R09107, EC 3.5.1.16). Catalysed by acetylornithine deacetylase: AArc1_0182, AArc1_3507, AArc1_3511.
* Indoleglycerol phosphate <=> Indole. Indoleglycerol phosphate <=> Indole + D-Glyceraldehyde 3-phosphate (R02340, EC 4.2.1.20). Catalysed by tryptophan synthase alpha chain: AArc1_2142; tryptophan synthase beta chain: AArc1_2143.
* 7,8-Dihydroneopterin 3'-triphosphate <=> 6-Carboxy-5,6,7,8-tetrahydropterin. 7,8-Dihydroneopterin 3'-triphosphate + H2O <=> 6-Carboxy-5,6,7,8-tetrahydropterin + Acetaldehyde + Triphosphate (R09959, EC 4.1.2.50). Catalysed by 6-pyruvoyltetrahydropterin/6-carboxytetrahydropterin synthase: AArc1_0448, AArc1_2515.
* 6-Carboxy-5,6,7,8-tetrahydropterin <=> 7-Carboxy-7-carbaguanine. 6-Carboxy-5,6,7,8-tetrahydropterin <=> 7-Carboxy-7-carbaguanine + Ammonia (R10002, EC 4.3.99.3). Catalysed by 7-carboxy-7-deazaguanine synthase: AArc1_2514.
* 7-Carboxy-7-carbaguanine <=> 7-Cyano-7-carbaguanine. 2 ATP + Ammonia + 7-Carboxy-7-carbaguanine <=> 2 AMP + 2 Diphosphate + 7-Cyano-7-carbaguanine (R09978, EC 6.3.4.20). Catalysed by 7-cyano-7-deazaguanine synthase: AArc1_2513.
* Acetate <=> Acetyl-CoA. ATP + Acetate + CoA <=> AMP + Diphosphate + Acetyl-CoA (R00235, EC 6.2.1.1). Catalysed by acetyl-CoA synthetase: AArc1_0660, AArc1_2032, AArc1_2034, AArc1_2629, AArc1_2761.
* 5,10-Methylenetetrahydrofolate <=> 5-Methyltetrahydrofolate. 5-Methyltetrahydrofolate + NAD+ <=> 5,10-Methylenetetrahydrofolate + NADH + H+ (R07168, EC 1.5.1.54). Catalysed by methylenetetrahydrofolate reductase (NADH): AArc1_0490.
* IMP <=> Inosine. IMP + H2O <=> Inosine + Orthophosphate (R01126, EC 3.1.3.5). Catalysed by 5'/3'-nucleotidase: AArc1_1908, AArc1_2726.
* AMP <=> Adenosine. AMP + H2O <=> Adenosine + Orthophosphate (R00183, EC 3.1.3.5). Catalysed by 5'/3'-nucleotidase: AArc1_1908, AArc1_2726.
* 2-trans,6-trans-Farnesal <=> Farnesoic acid. 2-trans,6-trans-Farnesal + NAD+ + H2O <=> Farnesoic acid + NADH + H+ (R08146, EC 1.2.1.3). Catalysed by aldehyde dehydrogenase (NAD+): AArc1_2485.
* (S)-Allantoin <=> Allantoate. (S)-Allantoin + H2O <=> Allantoate (R02425, EC 3.5.2.5). Catalysed by allantoinase: AArc1_2388.
* Maleamate <=> Maleic acid. Maleic acid + Ammonia <=> Maleamate + H2O (R03540, EC 3.5.1.107). Catalysed by maleamate amidohydrolase: AArc1_1711.
* Maleic acid <=> Fumarate (R01087, EC 5.2.1.1). Catalysed by maleate isomerase: AArc1_2533.
* L-Threonine <=> 2-Oxobutanoate. L-Threonine <=> 2-Oxobutanoate + Ammonia (R00996, EC 4.3.1.19). Catalysed by threonine dehydratase: AArc1_0493, AArc1_0757.
* L-Homocysteine <=> L-Cystathionine. O-Acetyl-L-serine + L-Homocysteine <=> L-Cystathionine + Acetate (R10305, EC 2.5.1.134). Catalysed by cystathionine beta-synthase (O-acetyl-L-serine): AArc1_2155.
* L-Cystathionine <=> L-Cysteine. L-Cystathionine + H2O <=> L-Cysteine + Ammonia + 2-Oxobutanoate (R01001, EC 4.4.1.1). Catalysed by cystathionine gamma-lyase: AArc1_1018.
* 7,8-Dihydroneopterin 3'-triphosphate <=> 6-Pyruvoyltetrahydropterin. 7,8-Dihydroneopterin 3'-triphosphate <=> 6-Pyruvoyltetrahydropterin + Triphosphate (R04286, EC 4.2.3.12). Catalysed by 6-pyruvoyltetrahydropterin/6-carboxytetrahydropterin synthase: AArc1_0448, AArc1_2515.
* L-Tyrosine <=> Tyramine. L-Tyrosine <=> Tyramine + CO2 (R00736, EC 4.1.1.25). Catalysed by tyrosine decarboxylase / aspartate 1-decarboxylase: AArc1_2780.
* Ammonia <=> L-Glutamine. ATP + L-Glutamate + Ammonia <=> ADP + Orthophosphate + L-Glutamine (R00253, EC 6.3.1.2). Catalysed by glutamine synthetase: AArc1_0568, AArc1_2052.
* Very-long-chain acyl-CoA <=> Very-long-chain alpha-carboxyacyl-CoA. ATP + Very-long-chain acyl-CoA + HCO3- <=> ADP + Orthophosphate + Very-long-chain alpha-carboxyacyl-CoA (R13256, EC 6.4.1.-). Catalysed by acetyl-CoA/propionyl-CoA/long-chain acyl-CoA carboxylase, biotin carboxylase, biotin carboxyl carrier protein: AArc1_2311.
* (2R)-3-Sulfolactate <=> 3-Sulfopyruvate. (2R)-3-Sulfolactate + NAD+ <=> 3-Sulfopyruvate + NADH + H+ (R07136, EC 1.1.1.37). Catalysed by malate dehydrogenase: AArc1_0045.
* N-Acetylornithine <=> L-Ornithine. N-Acetylornithine + H2O <=> Acetate + L-Ornithine (R00669, EC 3.5.1.16). Catalysed by acetylornithine deacetylase: AArc1_0182, AArc1_3507, AArc1_3511.
* L-Arginine <=> L-Ornithine + Urea. L-Arginine + H2O <=> L-Ornithine + Urea (R00551, EC 3.5.3.1). Catalysed by arginase: AArc1_1328.
* D-Glyceraldehyde <=> D-Glycerate. D-Glyceraldehyde + H2O + Oxidized ferredoxin <=> D-Glycerate + H+ + Reduced ferredoxin (R08571, EC 1.2.7.5). Catalysed by aldehyde:ferredoxin oxidoreductase: AArc1_1459, AArc1_1676, AArc1_2108, AArc1_2887, AArc1_3257.
* L-Aspartate 4-semialdehyde <=> L-2,4-Diaminobutanoate. L-Glutamate + L-Aspartate 4-semialdehyde <=> 2-Oxoglutarate + L-2,4-Diaminobutanoate (R06977, EC 2.6.1.76). Catalysed by diaminobutyrate-2-oxoglutarate transaminase: AArc1_0813.
* L-Aspartate <=> beta-Alanine. L-Aspartate <=> beta-Alanine + CO2 (R00489, EC 4.1.1.11). Catalysed by tyrosine decarboxylase / aspartate 1-decarboxylase: AArc1_2780.
* 3-Oxopropanoate <=> Acetyl-CoA. 3-Oxopropanoate + CoA + NAD+ <=> Acetyl-CoA + CO2 + NADH + H+ (R00705, EC 1.2.1.18, 1.2.1.27). Catalysed by malonate-semialdehyde dehydrogenase (acetylating) / methylmalonate-semialdehyde dehydrogenase: AArc1_0983.
* 3-Oxopropanoate <=> Acetyl-CoA. 3-Oxopropanoate + CoA + NADP+ <=> Acetyl-CoA + CO2 + NADPH + H+ (R00706, EC 1.2.1.18). Catalysed by malonate-semialdehyde dehydrogenase (acetylating) / methylmalonate-semialdehyde dehydrogenase: AArc1_0983.
* 2-Hydroxycyclohexane-1-carbonyl-CoA <=> 2-Oxocyclohexane-1-carbonyl-CoA. 2-Hydroxycyclohexane-1-carbonyl-CoA + NAD+ <=> 2-Oxocyclohexane-1-carbonyl-CoA + NADH + H+ (R05582, EC 1.1.1.-). Catalysed by 2-hydroxycyclohexanecarboxyl-CoA dehydrogenase: AArc1_0971.
* Acetoacetate <=> (R)-3-Hydroxybutanoate. (R)-3-Hydroxybutanoate + NAD+ <=> Acetoacetate + NADH + H+ (R01361, EC 1.1.1.30). Catalysed by 3-hydroxybutyrate dehydrogenase: AArc1_3051.
* 3-Aminopropanal <=> beta-Alanine. 3-Aminopropanal + NAD+ + H2O <=> beta-Alanine + NADH + H+ (R00904, EC 1.2.1.3). Catalysed by aldehyde dehydrogenase (NAD+): AArc1_2485.
